2_gapfilling_blastp (AuReMe/MeneVal), a genome-scale metabolic model of an organism or community that the file does not name: subsystems with one or two reactions (part 6 of 6)

alliin metabolism
1. 2-Aminoacrylate aminohydrolase
   H2O + 2-aminoprop-2-enoate -> pyruvate + ammonium  (cytosol)

(Z)-phenylmethanethial S-oxide biosynthesis
1. 2-Aminoacrylate aminohydrolase
   H2O + 2-aminoprop-2-enoate -> pyruvate + ammonium  (cytosol)

propanethial S-oxide biosynthesis
1. 2-Aminoacrylate aminohydrolase
   H2O + 2-aminoprop-2-enoate -> pyruvate + ammonium  (cytosol)

methiin metabolism
1. 2-Aminoacrylate aminohydrolase
   H2O + 2-aminoprop-2-enoate -> pyruvate + ammonium  (cytosol)

isopropylamine degradation
1. Ferredoxin-type protein napF
   γ-glutamyl-isopropylamide + dioxygen + NAD(P)H + H+ -> N-(γ-L-glutamyl)-L-alaninol + H2O + NAD(P)+  (cytosol)
   Genes: (c3326) or (c0054) or (c2747) or (c2744) or (c3086) or (c2778) or (c2743)

PWY-8120
1. 3-hydroxypropionate dehydrogenase (NADP+)
   3-oxopropanoate + NADPH + H+ -> 3-hydroxypropanoate + NADP+  (cytosol)
   Genes: c1145

itaconate degradation
1. Itaconate:CoA ligase (IDP-forming)
   itaconate + GTP + CoA -> GDP + phosphate + itaconyl-CoA  (cytosol)
   Genes: c0806

octaprenyl diphosphate biosynthesis
1. Octaprenyl-diphosphate synthase
   (2E,6E)-farnesyl diphosphate + 5 isopentenyl diphosphate -> 5 diphosphate + all-trans-octaprenyl diphosphate  (cytosol)
   Genes: c3945

di-trans,poly-cis-undecaprenyl phosphate biosynthesis
1. Undecaprenyl pyrophosphate synthetase
   (2E,6E)-farnesyl diphosphate + 8 isopentenyl diphosphate -> di-trans,octa-cis-undecaprenyl diphosphate + 8 diphosphate  (cytosol)
   Genes: c0211
2. Undecaprenyl-diphosphate phosphohydrolase
   di-trans,octa-cis-undecaprenyl diphosphate + H2O -> H+ + di-trans,octa-cis-undecaprenyl phosphate + phosphate  (cytosol)
   Genes: (c4057) or (c3807) or (c0926) or (c2711) or (c2036)

ubiquinol-6 biosynthesis from 4-hydroxybenzoate (eukaryotic)
1. rxn03894
   all-trans-hexaprenyl diphosphate + 4-Hydroxybenzoate -> diphosphate + 4-hydroxy-3-hexaprenylbenzoate  (cytosol)
   Genes: c5010
2. 3-demethylubiquinol-6 3-O-methyltransferase
   S-adenosyl-L-methionine + 3-demethylubiquinol-6 -> ubiquinol-6 + H+ + S-adenosyl-L-homocysteine  (cytosol)
   Genes: c2774

menaquinol-7 biosynthesis
1. Ubiquinone/menaquinone biosynthesis methyltransferase ubiE
   S-adenosyl-L-methionine + demethylmenaquinol-7 -> menaquinol-7 + S-adenosyl-L-homocysteine + H+  (cytosol)
   Genes: c4782

menaquinol-6 biosynthesis
1. Ubiquinone/menaquinone biosynthesis methyltransferase ubiE
   S-adenosyl-L-methionine + demethylmenaquinol-6 -> menaquinol-6 + S-adenosyl-L-homocysteine + H+  (cytosol)
   Genes: c4782

ubiquinol-7 biosynthesis (eukaryotic)
1. RXN-9222
   all-trans-heptaprenyl diphosphate + 4-Hydroxybenzoate -> 4-hydroxy-3-heptaprenylbenzoate + diphosphate  (cytosol)
   Genes: c5010
2. 3-demethylubiquinone-7 3-O-methyltransferase
   S-adenosyl-L-methionine + 3-demethylubiquinol-7 -> H+ + ubiquinol-7 + S-adenosyl-L-homocysteine  (cytosol)
   Genes: c2774

ubiquinol-10 biosynthesis (eukaryotic)
1. 4-hydroxybenzoate decaprenyltransferase
   all-trans-decaprenyl diphosphate + 4-Hydroxybenzoate -> 4-hydroxy-3-decaprenylbenzoate + diphosphate  (cytosol)
   Genes: c5010
2. 3-demethylubiquinone-9 3-methyltransferase
   S-adenosyl-L-methionine + 3-demethylubiquinol-10 -> H+ + ubiquinol-10 + S-adenosyl-L-homocysteine  (cytosol)
   Genes: c2774

dibenzothiophene desulfurization
1. FMN reductase
   FMN + NADH + 2 H+ -> FMNH2 + NAD+  (cytosol)
   Genes: (c4791) or (c1144) or (c1080) or (c1894)

stearate biosynthesis I (animals and fungi)
1. Long-chain-fatty-acid--CoA ligase
   palmitate + CoA + ATP -> diphosphate + AMP + palmitoyl-CoA  (cytosol)
   Genes: (c2209) or (c3109)

ceramide and sphingolipid recycling and degradation (yeast)
1. Long-chain-fatty-acid--CoA ligase
   palmitate + CoA + ATP -> diphosphate + AMP + palmitoyl-CoA  (cytosol)
   Genes: (c2209) or (c3109)

sphingosine and sphingosine-1-phosphate metabolism
1. Long-chain-fatty-acid--CoA ligase
   palmitate + CoA + ATP -> diphosphate + AMP + palmitoyl-CoA  (cytosol)
   Genes: (c2209) or (c3109)

linoleate biosynthesis II (animals)
1. Long-chain-fatty-acid--CoA ligase
   oleate + CoA + ATP -> AMP + diphosphate + oleoyl-CoA  (cytosol)
   Genes: (c2209) or (c3109)

oleate biosynthesis I (plants)
1. Long-chain-fatty-acid--CoA ligase
   oleate + CoA + ATP -> AMP + diphosphate + oleoyl-CoA  (cytosol)
   Genes: (c2209) or (c3109)

dimethylsulfoniopropanoate biosynthesis I (Wollastonia)
1. Putative betaine aldehyde dehydrogenase
   H2O + NAD+ + dimethyl(3-oxopropyl)sulfanium -> dimethylsulfoniopropanoate + NADH + 2 H+  (cytosol)
   Genes: (c0432) or (c1869)

dimethylsulfoniopropanoate biosynthesis II (Spartina)
1. Putative betaine aldehyde dehydrogenase
   H2O + NAD+ + dimethyl(3-oxopropyl)sulfanium -> dimethylsulfoniopropanoate + NADH + 2 H+  (cytosol)
   Genes: (c0432) or (c1869)

bile acid biosynthesis, neutral pathway
1. 3alpha,7alpha,12alpha-trihydroxy-5beta-cholestan-26-oyl-CoA25-epimerase
   (25S)-3α,7α,12α-trihydroxy-5β-cholestanoyl-CoA <-> (25R)-3α,7α,12α-trihydroxy-5β-cholestanoyl-CoA  (cytosol)
   Genes: c2907
2. 3alpha,7alpha-dihydroxy-5beta-cholestanoyl-CoA 25-epimerase
   (25S)-3α,7α-dihydroxy-5β-cholestanoyl-CoA <-> (25R)-3α,7α-dihydroxy-5β-cholestanoyl-CoA  (cytosol)
   Genes: c2907

arsenic detoxification (plants)
1. Arsenate reductase
   arsenate + glutathione + a glutaredoxin dithiol + 2 H+ -> arsenous acid + a [glutaredoxin]-glutathione disulfide + H2O  (cytosol)
   Genes: (c4301) or (c3012) or (c4433)

arsenate detoxification III
1. Arsenate reductase
   arsenate + glutathione + a glutaredoxin dithiol + 2 H+ -> arsenous acid + a [glutaredoxin]-glutathione disulfide + H2O  (cytosol)
   Genes: (c4301) or (c3012) or (c4433)

3,5-dichlorocatechol degradation
1. Putative carboxymethylenebutenolidase
   2-chloro-cis-dienelactone + H2O -> H+ + 2-chloromaleylacetate  (cytosol)
   Genes: (c3736) or (c4771)

3-chlorocatechol degradation I (ortho)
1. Putative carboxymethylenebutenolidase
   trans-dienelactone + H2O -> H+ + 2-maleylacetate  (cytosol)
   Genes: (c4771) or (c3736)

4,5-dichlorocatechol degradation
1. Putative carboxymethylenebutenolidase
   5-chloro-trans-dienelactone + H2O -> 5-chloromaleylacetate + H+  (cytosol)
   Genes: (c4771) or (c3736)

3,4,6-trichlorocatechol degradation
1. Putative carboxymethylenebutenolidase
   2,5-dichloro-trans-dienelactone + H2O -> 2,5-dichloromaleylacetate + H+  (cytosol)
   Genes: (c4771) or (c3736)

spermine and spermidine degradation I
1. Spermidine N(1)-acetyltransferase
   acetyl-CoA + spermine -> N1-acetylspermine + CoA + H+  (cytosol)
   Genes: c1974
2. Spermidine N(1)-acetyltransferase
   acetyl-CoA + spermidine -> N1-acetylspermidine + H+ + CoA  (cytosol)
   Genes: c1974

CMP-N-acetylneuraminate biosynthesis II (bacteria)
1. CTP:N-acylneuraminate cytidylyltransferase
   CTP + N-acetyl-β-neuraminate -> CMP-N-acetyl-β-neuraminate + diphosphate  (cytosol)
   Genes: c3689

queuosine biosynthesis III (queuosine salvage)
1. Queuine tRNA-ribosyltransferase
   a guanine34 in tRNA + preQ1 -> a 7-aminomethyl-7-deazaguanosine34 in tRNA + guanine  (cytosol)
   Genes: c0516
2. S-adenosylmethionine:tRNA ribosyltransferase-isomerase
   a 7-aminomethyl-7-deazaguanosine34 in tRNA + S-adenosyl-L-methionine -> L-methionine + an epoxyqueuosine34 in tRNA + adenine + H+  (cytosol)
   Genes: c0515

DIBOA-glucoside biosynthesis
1. Tryptophan synthase
   (1S,2R)-1-C-(indol-3-yl)glycerol 3-phosphate <-> indole + D-glyceraldehyde 3-phosphate  (cytosol)
   Genes: (c1725) or (c1726)

guanylyl molybdenum cofactor biosynthesis
1. Molybdopterin-guanine dinucleotide biosynthesis protein B
   MoO2-molybdopterin cofactor + GTP + H+ -> guanylyl molybdenum cofactor + diphosphate  (cytosol)
   Genes: (c4801) or (c4800)

taurine degradation IV
1. Alpha-ketoglutarate-dependent taurine dioxygenase
   taurine + 2-oxoglutarate + dioxygen -> H+ + sulfite + 2-aminoacetaldehyde + succinate + CO2  (cytosol)
   Genes: c0476

tRNA-uridine 2-thiolation (yeast mitochondria)
1. Cysteine desulfurase
   L-cysteine + an [L-cysteine desulfurase]-L-cysteine -> L-alanine + an [L-cysteine desulfurase]-S-sulfanyl-L-cysteine  (cytosol)
   Genes: (c3381) or (c3056) or (c2075)

tRNA-uridine 2-thiolation (cytoplasmic)
1. Cysteine desulfurase
   L-cysteine + an [L-cysteine desulfurase]-L-cysteine -> L-alanine + an [L-cysteine desulfurase]-S-sulfanyl-L-cysteine  (cytosol)
   Genes: (c3381) or (c3056) or (c2075)

L-alanine biosynthesis III
1. Cysteine desulfurase
   L-cysteine + an [L-cysteine desulfurase]-L-cysteine -> L-alanine + an [L-cysteine desulfurase]-S-sulfanyl-L-cysteine  (cytosol)
   Genes: (c3381) or (c3056) or (c2075)

tRNA-uridine 2-thiolation (thermophilic bacteria)
1. Cysteine desulfurase
   L-cysteine + an [L-cysteine desulfurase]-L-cysteine -> L-alanine + an [L-cysteine desulfurase]-S-sulfanyl-L-cysteine  (cytosol)
   Genes: (c3381) or (c3056) or (c2075)

tRNA-uridine 2-thiolation (mammalian mitochondria)
1. Cysteine desulfurase
   L-cysteine + an [L-cysteine desulfurase]-L-cysteine -> L-alanine + an [L-cysteine desulfurase]-S-sulfanyl-L-cysteine  (cytosol)
   Genes: (c3381) or (c3056) or (c2075)

methanol oxidation to carbon dioxide
1. Formate hydrogenlyase
   formate + an oxidized hydrogenase 3 -> CO2 + a reduced hydrogenase 3  (cytosol)
   Genes: (c3280) or (c3281) or (c3279) or (c3284) or (c3283) or (c3282)

nitrate reduction VIII (dissimilatory)
1. Respiratory nitrate reductase 2
   nitrate [cytosol] + 2 H+ [cytosol] + a menaquinol [cytosol] -> a menaquinone [cytosol] + nitrite [cytosol] + H2O [cytosol] + 2 H+ [extracellular]
   Genes: (c1898) or (c1897) or (c1899) or (c2745) or (c1688) or (c1685) or (c1687) or (c1686) or (c1900) or (c2744) or (c2746) or (c2743) or (c2741) or (c2739)

hydrogen oxidation I (aerobic)
1. Probable Ni/Fe-hydrogenase 1 B-type cytochrome subunit
   H2 + an oxidized unknown electron carrier <-> a reduced unknown two electron carrier  (cytosol)
   Genes: (c2064) or (c3734) or (c1323) or (c1844) or (c3731) or (c1113) or (c3727) or (c1114) or (c3729) or (c1115)

GDP-D-glycero-alpha-D-manno-heptose biosynthesis
1. Phosphoheptose isomerase
   D-sedoheptulose 7-phosphate -> D-glycero-D-manno-heptose 7-phosphate  (cytosol)
   Genes: c0372

candicidin biosynthesis
1. Acetyl-coenzyme A carboxylase carboxyl transferase subunit beta
   acetyl-CoA + a [carboxyl-carrier protein dimer]-N6-carboxybiotinyl-L-lysine -> malonyl-CoA + a [biotin carboxyl-carrier-protein dimer]-N6-biotinyl-L-lysine  (cytosol)
   Genes: (c2861) or (c2864) or (c0223) or (c4012)

lipoate biosynthesis and incorporation II
1. Lipoate-protein ligase A
   ATP + a [lipoyl-carrier protein]-L-lysine + octanoate -> a [lipoyl-carrier protein] N6-octanoyl-L-lysine + AMP + diphosphate + H+  (cytosol)
   Genes: c5471
2. Lipoic acid synthetase
   2 S-adenosyl-L-methionine + an [Fe-S] cluster scaffold protein carrying a [4Fe-4S]+2 cluster + 6 H+ + a [lipoyl-carrier protein] N6-octanoyl-L-lysine + 2 a reduced ferredoxin [iron-sulfur] cluster -> an [Fe-S] cluster scaffold protein + 2 S2- + 4 Fe2+ + 2 an oxidized ferredoxin [iron-sulfur] cluster + a [lipoyl-carrier protein]-N6-[(R)-dihydrolipoyl]-L-lysine + 2 5'-deoxyadenosine + 2 L-methionine  (cytosol)
   Genes: c0718

cyanate degradation
1. cyanase
   carbamate + 2 H+ -> CO2 + ammonium  (cytosol)
2. Carbonic acid hydro-lyase
   hydrogencarbonate + H+ <-> CO2 + H2O  (cytosol)
   Genes: (c0044) or (c0155) or (c1664)

hydrogen to trimethylamine N-oxide electron transfer
1. hydrogen:menaquinone oxidoreductase
   a menaquinone [cytosol] + 2 H+ [cytosol] + H2 [extracellular] <-> a menaquinol [cytosol] + 2 H+ [extracellular]
   Genes: (c1115) or (c3732) or (c3733) or (c3731) or (c3734) or (c2064) or (c1323) or (c1844) or (c1114) or (c1113) or (c3727) or (c3729)
2. Trimethylamine-N-oxide reductase (menaquinone)
   trimethylamine N-oxide [extracellular] + H+ [extracellular] + a menaquinol [cytosol] -> H2O [extracellular] + trimethylamine [extracellular] + a menaquinone [cytosol]
   Genes: (c1132) or (c1133)

glycerol-3-phosphate to cytochrome bo oxidase electron transfer
1. sn-glycerol 3-phosphate:ubiquinone oxidoreductase
   a ubiquinone + sn-glycerol 3-phosphate -> an ubiquinol + glycerone phosphate  (cytosol)
   Genes: (c2782) or (c2783) or (c4203) or (c2784)
2. Cytochrome O ubiquinol oxidase protein cyoD
   dioxygen [cytosol] + 5 H+ [cytosol] + 2 an ubiquinol [cytosol] -> 2 H2O [cytosol] + 2 a ubiquinone [cytosol] + 5 H+ [extracellular]
   Genes: (c0542) or (c0541) or (c0543) or (c0540) or (c0539)

NADH to trimethylamine N-oxide electron transfer
1. Trimethylamine-N-oxide reductase (menaquinone)
   trimethylamine N-oxide [extracellular] + H+ [extracellular] + a menaquinol [cytosol] -> H2O [extracellular] + trimethylamine [extracellular] + a menaquinone [cytosol]
   Genes: (c1132) or (c1133)

succinate to cytochrome bd oxidase electron transfer
1. Ubiquinol oxidase polypeptide I
   2 an ubiquinol [cytosol] + dioxygen [cytosol] + 4 H+ [cytosol] -> 2 a ubiquinone [cytosol] + 4 H+ [extracellular] + 2 H2O [cytosol]
   Genes: (c1120) or (c0812) or (c3987) or (c1119) or (c0811) or (c0542)
2. Succinate dehydrogenase flavoprotein subunit
   a ubiquinone + succinate -> an ubiquinol + fumarate  (cytosol)
   Genes: (c5241) or (c5242) or (c0802) or (c0801) or (c0798) or (c0131) or (c5239) or (c0800) or (c5240)

NADH to cytochrome bd oxidase electron transfer II
1. Ubiquinol oxidase polypeptide I
   2 an ubiquinol [cytosol] + dioxygen [cytosol] + 4 H+ [cytosol] -> 2 a ubiquinone [cytosol] + 4 H+ [extracellular] + 2 H2O [cytosol]
   Genes: (c1120) or (c0812) or (c3987) or (c1119) or (c0811) or (c0542)
2. NADH dehydrogenase (ubiquinone-8 )
   a ubiquinone + NADH + H+ -> an ubiquinol + NAD+  (cytosol)
   Genes: (c2827) or (c2826) or (c2823) or (c2824) or (c2818) or (c2828) or (c2817) or (c2820) or (c2829) or (c2822) or (c2825) or (c2819) or (c2821)

proline to cytochrome bo oxidase electron transfer
1. Cytochrome O ubiquinol oxidase protein cyoD
   dioxygen [cytosol] + 5 H+ [cytosol] + 2 an ubiquinol [cytosol] -> 2 H2O [cytosol] + 2 a ubiquinone [cytosol] + 5 H+ [extracellular]
   Genes: (c0542) or (c0541) or (c0543) or (c0540) or (c0539)
2. RXN0-7008
   a ubiquinone + L-proline -> H+ + (S)-1-pyrroline-5-carboxylate + an ubiquinol  (cytosol)
   Genes: c1151

NADH to cytochrome bo oxidase electron transfer II
1. Cytochrome O ubiquinol oxidase protein cyoD
   dioxygen [cytosol] + 5 H+ [cytosol] + 2 an ubiquinol [cytosol] -> 2 H2O [cytosol] + 2 a ubiquinone [cytosol] + 5 H+ [extracellular]
   Genes: (c0542) or (c0541) or (c0543) or (c0540) or (c0539)
2. NADH dehydrogenase (ubiquinone-8 )
   a ubiquinone + NADH + H+ -> an ubiquinol + NAD+  (cytosol)
   Genes: (c2827) or (c2826) or (c2823) or (c2824) or (c2818) or (c2828) or (c2817) or (c2820) or (c2829) or (c2822) or (c2825) or (c2819) or (c2821)

succinate to cytochrome bo oxidase electron transfer
1. Cytochrome O ubiquinol oxidase protein cyoD
   dioxygen [cytosol] + 5 H+ [cytosol] + 2 an ubiquinol [cytosol] -> 2 H2O [cytosol] + 2 a ubiquinone [cytosol] + 5 H+ [extracellular]
   Genes: (c0542) or (c0541) or (c0543) or (c0540) or (c0539)
2. Succinate dehydrogenase flavoprotein subunit
   a ubiquinone + succinate -> an ubiquinol + fumarate  (cytosol)
   Genes: (c5241) or (c5242) or (c0802) or (c0801) or (c0798) or (c0131) or (c5239) or (c0800) or (c5240)

D-lactate to cytochrome bo oxidase electron transfer
1. Cytochrome O ubiquinol oxidase protein cyoD
   dioxygen [cytosol] + 5 H+ [cytosol] + 2 an ubiquinol [cytosol] -> 2 H2O [cytosol] + 2 a ubiquinone [cytosol] + 5 H+ [extracellular]
   Genes: (c0542) or (c0541) or (c0543) or (c0540) or (c0539)

nitrate reduction VIIIb (dissimilatory)
1. NADH dehydrogenase (ubiquinone-8 )
   a ubiquinone + NADH + H+ -> an ubiquinol + NAD+  (cytosol)
   Genes: (c2827) or (c2826) or (c2823) or (c2824) or (c2818) or (c2828) or (c2817) or (c2820) or (c2829) or (c2822) or (c2825) or (c2819) or (c2821)
2. Respiratory nitrate reductase 2
   an ubiquinol [cytosol] + 2 H+ [cytosol] + nitrate [cytosol] -> a ubiquinone [cytosol] + 2 H+ [extracellular] + nitrite [cytosol] + H2O [cytosol]
   Genes: (c1897) or (c1899) or (c1685) or (c1900) or (c2745) or (c1898) or (c2744) or (c2746) or (c1686) or (c1688) or (c1687) or (c2743) or (c2741) or (c2739)

oleate beta-oxidation (thioesterase-dependent, yeast)
1. RXN0-5391
   (2E,5Z)-tetradecenoyl-CoA <-> (3E,5Z)-tetradeca-3,5-dienoyl-CoA  (cytosol)
   Genes: (c2886) or (c4793)
2. Acyl-CoA thioesterase II
   (3E,5Z)-tetradeca-3,5-dienoyl-CoA + H2O -> H+ + CoA + (3E,5Z)-tetradecadienoate  (cytosol)
   Genes: (c0571) or (c1719) or (c0815)

pseudouridine degradation
1. tRNA pseudouridine synthase B
   D-ribofuranose 5-phosphate + uracil <-> pseudouridine 5'-phosphate + H2O  (cytosol)
   Genes: (c3116) or (c1355) or (c2863) or (c2720) or (c0069) or (c3922) or (c4988) or (c1734) or (c3357) or (c3312) or (c1514)

cis-zeatin biosynthesis
1. tRNA delta(2)-isopentenylpyrophosphate transferase
   prenyl diphosphate + an adenosine37 in tRNA -> diphosphate + N6-(3-methylbut-2-en-1-yl)-adenosine37 in tRNA  (cytosol)
   Genes: c5255

alkylnitronates degradation
1. Nitrite reductase [NAD(P)H]
   nitrite + 3 NAD(P)H + 5 H+ -> ammonium + 3 NAD(P)+ + 2 H2O  (cytosol)
   Genes: (c4142) or (c4141)

5'-deoxyadenosine degradation II
1. 5'-deoxyadenosine nuclosidase
   H2O + 5'-deoxyadenosine -> 5-deoxy-D-ribose + adenine  (cytosol)
   Genes: c0195

methylphosphonate degradation II
1. ATP:methylphosphonate 5-triphosphoribosyltransferase
   methylphosphonate + ATP -> α-D-ribose-1-methylphosphonate-5-triphosphate + adenine  (cytosol)
   Genes: (c5102) or (c5107)
2. RXN0-6734
   S-adenosyl-L-methionine + a reduced unknown two electron carrier + α-D-ribose-1-methylphosphonate 5-phosphate -> 5-phospho-α-D-ribose 1,2-cyclic phosphate + methane + 5'-deoxyadenosine + H+ + L-methionine + an oxidized unknown electron carrier  (cytosol)
   Genes: (c5106) or (c5104) or (c5102) or (c5101) or (c5103) or (c5105) or (c5107)

chitobiose degradation
1. chitooligosaccharide deacetylase
   H2O + N,N'-diacetylchitobiose 6'-phosphate -> acetate + N-monoacetylchitobiose 6'-phosphate  (cytosol)
   Genes: c2132
2. 6-phospho-beta-glucosidase bglA
   N-monoacetylchitobiose 6'-phosphate + H2O -> N-acetyl-D-glucosamine 6-phosphate + D-glucosamine  (cytosol)
   Genes: (c3482) or (c2133) or (c4643) or (c1955)

prenylated FMNH2 biosynthesis
1. RXN0-7309
   prenyl diphosphate + H2O -> prenyl phosphate + phosphate + H+  (cytosol)
   Genes: c1513

theophylline degradation
1. Xanthine dehydrogenase
   H2O + xanthine + NAD+ <-> H+ + urate + NADH  (cytosol)
   Genes: (c3444) or (c3445) or (c3446) or (c3453)
2. Possible hypoxanthine oxidase xdhD
   xanthine + H2O + dioxygen -> urate + hydrogen peroxide  (cytosol)
   Genes: c3459

caffeine degradation III (bacteria, via demethylation)
1. Xanthine dehydrogenase
   H2O + xanthine + NAD+ <-> H+ + urate + NADH  (cytosol)
   Genes: (c3444) or (c3445) or (c3446) or (c3453)
2. Possible hypoxanthine oxidase xdhD
   xanthine + H2O + dioxygen -> urate + hydrogen peroxide  (cytosol)
   Genes: c3459

lipoate biosynthesis and incorporation I
1. Lipoate-protein ligase B
   an octanoyl-[acp] + a [lipoyl-carrier protein]-L-lysine -> a [lipoyl-carrier protein] N6-octanoyl-L-lysine + a soluble [acyl-carrier protein] + H+  (cytosol)
   Genes: c0720
2. Lipoic acid synthetase
   2 S-adenosyl-L-methionine + an [Fe-S] cluster scaffold protein carrying a [4Fe-4S]+2 cluster + 6 H+ + a [lipoyl-carrier protein] N6-octanoyl-L-lysine + 2 a reduced ferredoxin [iron-sulfur] cluster -> an [Fe-S] cluster scaffold protein + 2 S2- + 4 Fe2+ + 2 an oxidized ferredoxin [iron-sulfur] cluster + a [lipoyl-carrier protein]-N6-[(R)-dihydrolipoyl]-L-lysine + 2 5'-deoxyadenosine + 2 L-methionine  (cytosol)
   Genes: c0718

actinorhodin biosynthesis
1. Putative aldo/keto reductase
   a 3,5,7,9,11,13,15-hepta-oxo-hexadecanoyl-[PKS-acp] + NADPH + H+ -> NADP+ + 9-hydroxy-3,5,7,11,13,15-hexaoxohexadecanoyl-[PKS-acp]  (cytosol)
   Genes: (c0417) or (c3429) or (c2039) or (c0414) or (c3737) or (c1832) or (c0413) or (c2186) or (c0530) or (c2175)

succinate to plastoquinol oxidase
1. Succinate dehydrogenase flavoprotein subunit
   succinate [extracellular] + a plastoquinone [cytosol] -> fumarate [extracellular] + a plastoquinol [cytosol]
   Genes: (c5242) or (c0802) or (c5241) or (c0801) or (c0800) or (c0131) or (c0798) or (c5239) or (c5240)

succinate to cytochrome c oxidase via plastocyanin
1. Succinate dehydrogenase flavoprotein subunit
   succinate [extracellular] + a plastoquinone [cytosol] -> fumarate [extracellular] + a plastoquinol [cytosol]
   Genes: (c5242) or (c0802) or (c5241) or (c0801) or (c0800) or (c0131) or (c0798) or (c5239) or (c5240)
2. RXN1YI0-22
   dioxygen [extracellular] + 8 H+ [extracellular] + 4 a reduced plastocyanin [cytosol] -> 4 H+ [cytosol] + 4 an oxidized plastocyanin [cytosol] + 2 H2O [extracellular]
   Genes: (c1733) or (c5414)

ergosterol biosynthesis I
1. S-Adenosyl-L-methionine:zymosterol C-methyltransferase
   S-adenosyl-L-methionine + zymosterol -> H+ + S-adenosyl-L-homocysteine + fecosterol  (cytosol)
   Genes: c2284

leukotriene biosynthesis
1. Gamma-glutamyltranspeptidase precursor
   leukotriene-C4 + a proteinogenic amino acid -> an α-(γ-L-glutamyl)-L-amino acid + leukotriene-D4  (cytosol)
   Genes: c4236

phytol degradation
1. phytol dehydrogenase
   phytol + NAD+ -> phytenal + NADH + H+  (cytosol)
   Genes: c1911

indole-3-acetate biosynthesis IV (bacteria)
1. Putative amidase
   (indol-3-yl)acetamide + H2O -> (indol-3-yl)acetate + ammonium  (cytosol)
   Genes: (c2457) or (c5274) or (c3784) or (c0716) or (c0369) or (c3411) or (c3725) or (c1067)

indole-3-acetate biosynthesis III (bacteria)
1. Putative amidase
   (indol-3-yl)acetamide + H2O -> (indol-3-yl)acetate + ammonium  (cytosol)
   Genes: (c2457) or (c5274) or (c3784) or (c0716) or (c0369) or (c3411) or (c3725) or (c1067)

L-methionine degradation I (to L-homocysteine)
1. S-adenosylmethionine synthetase
   ATP + H2O + L-methionine -> S-adenosyl-L-methionine + phosphate + diphosphate  (cytosol)
   Genes: c3528 and c4547

ethylene biosynthesis I (plants)
1. S-adenosylmethionine synthetase
   ATP + H2O + L-methionine -> S-adenosyl-L-methionine + phosphate + diphosphate  (cytosol)
   Genes: c3528 and c4547

2'-deoxymugineic acid phytosiderophore biosynthesis
1. S-adenosylmethionine synthetase
   ATP + H2O + L-methionine -> S-adenosyl-L-methionine + phosphate + diphosphate  (cytosol)
   Genes: c3528 and c4547

S-adenosyl-L-methionine biosynthesis
1. S-adenosylmethionine synthetase
   ATP + H2O + L-methionine -> S-adenosyl-L-methionine + phosphate + diphosphate  (cytosol)
   Genes: c3528 and c4547

spermine biosynthesis
1. S-adenosylmethionine decarboxylase proenzyme
   S-adenosyl-L-methionine + H+ -> CO2 + S-adenosyl 3-(methylsulfanyl)propylamine  (cytosol)
   Genes: c0149

spermidine biosynthesis I
1. S-adenosylmethionine decarboxylase proenzyme
   S-adenosyl-L-methionine + H+ -> CO2 + S-adenosyl 3-(methylsulfanyl)propylamine  (cytosol)
   Genes: c0149
2. Spermidine synthase
   putrescine + S-adenosyl 3-(methylsulfanyl)propylamine <-> H+ + spermidine + S-methyl-5'-thioadenosine  (cytosol)
   Genes: c0150

sedoheptulose bisphosphate bypass
1. Fructose-bisphosphate aldolase class II
   D-sedoheptulose 1,7-bisphosphate <-> glycerone phosphate + D-erythrose 4-phosphate  (cytosol)
   Genes: (c3503) or (c2623) or (c4483) or (c4284)

ceramide de novo biosynthesis
1. Palmitoyl-CoA:L-serine C-palmitoyltransferase (decarboxylating)
   palmitoyl-CoA + H+ + L-serine -> 3-dehydrosphinganine + CoA + CO2  (cytosol)
   Genes: c3715

sphingolipid biosynthesis (plants)
1. Palmitoyl-CoA:L-serine C-palmitoyltransferase (decarboxylating)
   palmitoyl-CoA + H+ + L-serine -> 3-dehydrosphinganine + CoA + CO2  (cytosol)
   Genes: c3715

N-3-oxalyl-L-2,3-diaminopropanoate biosynthesis
1. Serine acetyltransferase
   L-serine + acetyl-CoA -> O-acetyl-L-serine + CoA  (cytosol)
   Genes: c4429

D-cycloserine biosynthesis
1. Serine acetyltransferase
   L-serine + acetyl-CoA -> O-acetyl-L-serine + CoA  (cytosol)
   Genes: c4429

shikimate degradation I
1. SHIKIMATE-PQQ-RXN
   a quinone + shikimate -> a quinol + 3-dehydroshikimate  (cytosol)
   Genes: c2087

D-sorbitol degradation II
1. D-glucitol-6-phosphate dehydrogenase
   NAD+ + D-sorbitol 6-phosphate <-> NADH + keto-D-fructose 6-phosphate + H+  (cytosol)
   Genes: (c3259) or (c4986)

indolmycin biosynthesis
1. L-glutamate 5-semialdehyde dehydratase (spontaneous)
   H+ + H2O + (S)-1-pyrroline-5-carboxylate <-> L-glutamate-5-semialdehyde  (cytosol)

nicotine degradation II (pyrrolidine pathway)
1. Succinate-semialdehyde dehydrogenase (NADP+)
   NADP+ + succinate semialdehyde + H2O -> 2 H+ + succinate + NADPH  (cytosol)
   Genes: c3209

assimilatory sulfate reduction III
1. Sulfate adenylyltransferase
   H+ + ATP + sulfate <-> adenosine 5'-phosphosulfate + diphosphate  (cytosol)
   Genes: (c3319) or (c3318)
2. Sulfite reductase [NADPH]
   sulfite + 3 NADPH + 5 H+ -> hydrogen sulfide + 3 H2O + 3 NADP+  (cytosol)
   Genes: (c3322) or (c3323)

assimilatory sulfate reduction II
1. Sulfate adenylyltransferase
   H+ + ATP + sulfate <-> adenosine 5'-phosphosulfate + diphosphate  (cytosol)
   Genes: (c3319) or (c3318)

sulfite oxidation III
1. Sulfate adenylyltransferase
   H+ + ATP + sulfate <-> adenosine 5'-phosphosulfate + diphosphate  (cytosol)
   Genes: (c3319) or (c3318)

lactose and galactose degradation I
1. Putative tagatose 6-phosphate kinase agaZ
   D-tagatofuranose 6-phosphate + ATP -> H+ + D-tagatofuranose 1,6-bisphosphate + ADP  (cytosol)
   Genes: (c3887) or (c2620)
2. Tagatose-bisphosphate aldolase gatY
   D-tagatofuranose 1,6-bisphosphate -> D-glyceraldehyde 3-phosphate + glycerone phosphate  (cytosol)
   Genes: (c2621 and c4018) or (c3887) or (c2620) or (c3894) or (c4018) or (c4827) or (c2621)

thiamine salvage I
1. ATP:thiamine phosphotransferase
   thiamine + ATP -> H+ + thiamine phosphate + ADP  (cytosol)
   Genes: c1379
2. Thiamine-monophosphate kinase
   thiamine phosphate + ATP -> thiamine diphosphate + ADP  (cytosol)
   Genes: c0528

thiamine diphosphate biosynthesis IV (eukaryotes)
1. Thiamine-phosphate pyrophosphorylase
   4-methyl-5-(2-phosphooxyethyl)thiazole + 4-amino-2-methyl-5-(diphosphooxymethyl)pyrimidine + H+ -> thiamine phosphate + diphosphate  (cytosol)
   Genes: c4950

acyl-CoA hydrolysis
1. Acyl-CoA thioesterase II
   a 2,3,4-saturated fatty acyl CoA + H2O -> a 2,3,4-saturated fatty acid + CoA + H+  (cytosol)
   Genes: (c0571) or (c0615) or (c1719) or (c0815)

thioredoxin pathway
1. Thioredoxin reductase
   an oxidized thioredoxin + NADPH + H+ -> a reduced thioredoxin + NADP+  (cytosol)
   Genes: c1025

thiosulfate disproportionation IV (rhodanese)
1. Putative thiosulfate sulfurtransferase ynjE precursor
   thiosulfate + hydrogen cyanide -> 2 H+ + sulfite + thiocyanate  (cytosol)
   Genes: (c2158) or (c4202) or (c1779) or (c1321) or (c4436)

L-threonine degradation V
1. L-serine dehydratase 1
   L-threonine -> ammonium + 2-oxobutanoate  (cytosol)
   Genes: (c4694) or (c3875) or (c3365) or (c3870) or (c2219)

L-threonine degradation III (to methylglyoxal)
1. Threonine 3-dehydrogenase
   L-threonine + NAD+ -> L-2-amino-3-oxobutanoate + NADH + H+  (cytosol)
   Genes: c4443
2. L-2-amino-3-oxobutanoate decarboxylation (spontaneous)
   L-2-amino-3-oxobutanoate + H+ -> aminoacetone + CO2  (cytosol)

aminopropanol phosphate biosynthesis II
1. Threonine 3-dehydrogenase
   L-threonine + NAD+ -> L-2-amino-3-oxobutanoate + NADH + H+  (cytosol)
   Genes: c4443
2. L-2-amino-3-oxobutanoate decarboxylation (spontaneous)
   L-2-amino-3-oxobutanoate + H+ -> aminoacetone + CO2  (cytosol)

glycine biosynthesis IV
1. Low-specificity L-threonine aldolase
   L-threonine <-> glycine + acetaldehyde  (cytosol)
   Genes: c1003

oleandomycin activation/inactivation
1. ATP phosphohydrolase (steroid-exporting)
   ATP [cytosol] + glucosyl-oleandomycin [cytosol] + H2O [cytosol] -> ADP [cytosol] + glucosyl-oleandomycin [extracellular] + phosphate [cytosol] + H+ [cytosol]
   Genes: (c0566) or (c0565)

trehalose biosynthesis I
1. Alpha,alpha-trehalose-phosphate synthase (UDP-forming)
   UDP-α-D-glucose + D-glucopyranose 6-phosphate -> UDP + H+ + α,α-trehalose 6-phosphate  (cytosol)
   Genes: c2310
2. Trehalose-phosphatase
   α,α-trehalose 6-phosphate + H2O -> phosphate + α,α-trehalose  (cytosol)
   Genes: c2311

trehalose biosynthesis III
1. Trehalose-phosphatase
   α,α-trehalose 6-phosphate + H2O -> phosphate + α,α-trehalose  (cytosol)
   Genes: c2311

L-tryptophan degradation XIII (Stickland reaction)
1. Aspartate aminotransferase
   L-tryptophan + 2-oxoglutarate <-> (indol-3-yl)pyruvate + L-glutamate  (cytosol)
   Genes: (c5031) or (c1070) or (c2831) or (c2916) or (c1863)

L-tryptophan degradation VIII (to tryptophol)
1. Aspartate aminotransferase
   L-tryptophan + 2-oxoglutarate <-> (indol-3-yl)pyruvate + L-glutamate  (cytosol)
   Genes: (c5031) or (c1070) or (c2831) or (c2916) or (c1863)

L-tryptophan degradation IV (via indole-3-lactate)
1. Aspartate aminotransferase
   L-tryptophan + 2-oxoglutarate <-> (indol-3-yl)pyruvate + L-glutamate  (cytosol)
   Genes: (c5031) or (c1070) or (c2831) or (c2916) or (c1863)

indole-3-acetate biosynthesis VI (bacteria)
1. Aspartate aminotransferase
   L-tryptophan + 2-oxoglutarate <-> (indol-3-yl)pyruvate + L-glutamate  (cytosol)
   Genes: (c5031) or (c1070) or (c2831) or (c2916) or (c1863)

L-tyrosine degradation II
1. Aspartate aminotransferase
   L-tyrosine + 2-oxoglutarate <-> 3-(4-hydroxyphenyl)pyruvate + L-glutamate  (cytosol)
   Genes: (c5031) or (c1070) or (c2831) or (c2916) or (c1863)

L-tyrosine degradation IV (to 4-methylphenol)
1. Aspartate aminotransferase
   L-tyrosine + 2-oxoglutarate <-> 3-(4-hydroxyphenyl)pyruvate + L-glutamate  (cytosol)
   Genes: (c5031) or (c1070) or (c2831) or (c2916) or (c1863)

4-hydroxybenzoate biosynthesis I (eukaryotes)
1. Aspartate aminotransferase
   L-tyrosine + 2-oxoglutarate <-> 3-(4-hydroxyphenyl)pyruvate + L-glutamate  (cytosol)
   Genes: (c5031) or (c1070) or (c2831) or (c2916) or (c1863)

L-tyrosine degradation I
1. Aspartate aminotransferase
   L-tyrosine + 2-oxoglutarate <-> 3-(4-hydroxyphenyl)pyruvate + L-glutamate  (cytosol)
   Genes: (c5031) or (c1070) or (c2831) or (c2916) or (c1863)

L-tyrosine degradation V (Stickland reaction)
1. Aspartate aminotransferase
   L-tyrosine + 2-oxoglutarate <-> 3-(4-hydroxyphenyl)pyruvate + L-glutamate  (cytosol)
   Genes: (c5031) or (c1070) or (c2831) or (c2916) or (c1863)

4-hydroxyphenylpyruvate biosynthesis
1. Aspartate aminotransferase
   L-tyrosine + 2-oxoglutarate <-> 3-(4-hydroxyphenyl)pyruvate + L-glutamate  (cytosol)
   Genes: (c5031) or (c1070) or (c2831) or (c2916) or (c1863)

(S)-reticuline biosynthesis I
1. Aspartate aminotransferase
   L-tyrosine + 2-oxoglutarate <-> 3-(4-hydroxyphenyl)pyruvate + L-glutamate  (cytosol)
   Genes: (c5031) or (c1070) or (c2831) or (c2916) or (c1863)

rosmarinic acid biosynthesis I
1. Aspartate aminotransferase
   L-tyrosine + 2-oxoglutarate <-> 3-(4-hydroxyphenyl)pyruvate + L-glutamate  (cytosol)
   Genes: (c5031) or (c1070) or (c2831) or (c2916) or (c1863)

atromentin biosynthesis
1. Aspartate aminotransferase
   L-tyrosine + 2-oxoglutarate <-> 3-(4-hydroxyphenyl)pyruvate + L-glutamate  (cytosol)
   Genes: (c5031) or (c1070) or (c2831) or (c2916) or (c1863)

L-tyrosine degradation III
1. Aspartate aminotransferase
   L-tyrosine + 2-oxoglutarate <-> 3-(4-hydroxyphenyl)pyruvate + L-glutamate  (cytosol)
   Genes: (c5031) or (c1070) or (c2831) or (c2916) or (c1863)

UDP-alpha-D-xylose biosynthesis
1. UDP-D-glucuronate carboxy-lyase
   UDP-α-D-glucuronate + H+ -> UDP-α-D-xylose + CO2  (cytosol)
   Genes: c2797

UDP-N-acetyl-D-galactosamine biosynthesis I
1. UDP-N-acetyl-D-glucosamine 4-epimerase
   UDP-N-acetyl-α-D-glucosamine <-> UDP-N-acetyl-α-D-galactosamine  (cytosol)
   Genes: c2560

teichuronic acid biosynthesis (B. subtilis 168)
1. UDP-N-acetyl-D-glucosamine 4-epimerase
   UDP-N-acetyl-α-D-glucosamine <-> UDP-N-acetyl-α-D-galactosamine  (cytosol)
   Genes: c2560
2. UDP-glucose 6-dehydrogenase
   UDP-α-D-glucose + 2 NAD+ + H2O -> UDP-α-D-glucuronate + 2 NADH + 3 H+  (cytosol)
   Genes: c2555

UDP-N-acetyl-alpha-D-mannosaminouronate biosynthesis
1. UDP-N-acetylglucosamine 2-epimerase
   UDP-N-acetyl-α-D-glucosamine <-> UDP-N-acetyl-α-D-mannosamine  (cytosol)
   Genes: c4706
2. UDP-N-acetyl-D-mannosamine dehydrogenase
   UDP-N-acetyl-α-D-mannosamine + H2O + 2 NAD+ -> UDP-N-acetyl-α-D-mannosaminuronate + 3 H+ + 2 NADH  (cytosol)
   Genes: c4707

superpathway of UDP-glucose-derived O-antigen building blocks biosynthesis
1. UDP-glucose 4-epimerase
   UDP-α-D-glucose <-> UDP-α-D-galactose  (cytosol)
   Genes: (c0835 and c2560) or (c2560) or (c0835)

colanic acid building blocks biosynthesis
1. UDP-glucose 4-epimerase
   UDP-α-D-glucose <-> UDP-α-D-galactose  (cytosol)
   Genes: (c0835 and c2560) or (c2560) or (c0835)

UDP-alpha-D-galactose biosynthesis
1. UDP-glucose 4-epimerase
   UDP-α-D-glucose <-> UDP-α-D-galactose  (cytosol)
   Genes: (c0835 and c2560) or (c2560) or (c0835)

mycolyl-arabinogalactan-peptidoglycan complex biosynthesis
1. UDP-glucose 4-epimerase
   UDP-α-D-glucose <-> UDP-α-D-galactose  (cytosol)
   Genes: (c0835 and c2560) or (c2560) or (c0835)

UDP-alpha-D-glucuronate biosynthesis (from UDP-glucose)
1. UDP-glucose 6-dehydrogenase
   UDP-α-D-glucose + 2 NAD+ + H2O -> UDP-α-D-glucuronate + 2 NADH + 3 H+  (cytosol)
   Genes: c2555

pyrimidine nucleobases salvage I
1. Uracil phosphoribosyltransferase
   5-phospho-α-D-ribose 1-diphosphate + uracil -> UMP + diphosphate  (cytosol)
   Genes: c3015

allantoin degradation to glyoxylate II
1. Ureidoglycolate hydrolase
   2 H+ + H2O + (S)-ureidoglycolate -> 2 ammonium + CO2 + glyoxylate  (cytosol)
   Genes: c0620

allantoin degradation to glyoxylate III
1. (-)-Ureidoglycolate urea-lyase
   (S)-ureidoglycolate -> glyoxylate + urea  (cytosol)
   Genes: c0620

allantoin degradation to glyoxylate I
1. (-)-Ureidoglycolate urea-lyase
   (S)-ureidoglycolate -> glyoxylate + urea  (cytosol)
   Genes: c0620

xanthine and xanthosine salvage
1. Purine nucleoside phosphorylase
   xanthosine + phosphate -> xanthine + α-D-ribose-1-phosphate  (cytosol)
   Genes: (c5468) or (c2940)
2. Xanthine-guanine phosphoribosyltransferase
   xanthine + 5-phospho-α-D-ribose 1-diphosphate -> XMP + diphosphate  (cytosol)
   Genes: c0384

D-xylose degradation I
1. Xylose isomerase
   D-xylose <-> D-xylulose  (cytosol)
   Genes: c4385
2. Xylulose kinase
   D-xylulose + ATP -> ADP + H+ + D-xylulose 5-phosphate  (cytosol)
   Genes: (c4384) or (c4280)

xylitol degradation
1. Xylulose kinase
   D-xylulose + ATP -> ADP + H+ + D-xylulose 5-phosphate  (cytosol)
   Genes: (c4384) or (c4280)

D-arabitol degradation
1. Xylulose kinase
   D-xylulose + ATP -> ADP + H+ + D-xylulose 5-phosphate  (cytosol)
   Genes: (c4384) or (c4280)